Cardiolipin Biosynthesis CL(a-13:0/a-21:0/i-15:0/i-18:0) (SMP0044785, PW045689)

Organism: Homo sapiens
Category: Disease

Reactions:
1. NADH + Dihydroxyacetone phosphate + Hydrogen Ion => NAD + Glycerol 3-phosphate; catalyst: Glycerol-3-phosphate dehydrogenase [NAD(+)], cytoplasmic (GPD1)
2. Anteisotridecanoyl-CoA + Glycerol 3-phosphate => Coenzyme A + LPA(a-13:0/0:0); catalyst: Glycerol-3-phosphate acyltransferase 1, mitochondrial (GPAM)
3. Anteisoheneicosanoyl-CoA + LPA(a-13:0/0:0) => Coenzyme A + PA(a-13:0/a-21:0); catalyst: 1-acyl-sn-glycerol-3-phosphate acyltransferase epsilon (AGPAT5)
4. Cytidine triphosphate + PA(a-13:0/a-21:0) => CDP-DG(a-13:0/a-21:0) + Pyrophosphate; catalyst: Phosphatidate cytidylyltransferase 2 (CDS2); EC 2.7.7.41
5. CDP-DG(a-13:0/a-21:0) + Glycerol 3-phosphate => Cytidine monophosphate + PGP(a-13:0/a-21:0); catalyst: CDP-diacylglycerol--glycerol-3-phosphate 3-phosphatidyltransferase, mitochondrial (PGS1); EC 2.7.8.5
6. PGP(a-13:0/a-21:0) + Water => PG(a-13:0/a-21:0) + Phosphate; catalyst: Phosphatidylglycerophosphatase and protein-tyrosine phosphatase 1 (PTPMT1)
7. CDP-DG(i-15:0/i-18:0) + PG(a-13:0/a-21:0) => Cytidine monophosphate + CL(a-13:0/a-21:0/i-15:0/i-18:0); catalyst: Cardiolipin synthase (CRLS1)

Linked pathways:
Glycolysis via Dihydroxyacetone phosphate

Proteins:
Phosphatidate cytidylyltransferase 2 (CDS2, O95674); Cardiolipin synthase (CRLS1, Q9UJA2); CDP-diacylglycerol--glycerol-3-phosphate 3-phosphatidyltransferase, mitochondrial (PGS1, Q32NB8); Glycerol-3-phosphate acyltransferase 1, mitochondrial (GPAM, Q9HCL2); Glycerol-3-phosphate dehydrogenase [NAD(+)], cytoplasmic (GPD1, P21695); Phosphatidylglycerophosphatase and protein-tyrosine phosphatase 1 (PTPMT1, Q8WUK0); 1-acyl-sn-glycerol-3-phosphate acyltransferase epsilon (AGPAT5, Q9NUQ2)

Metabolites:
Anteisoheneicosanoyl-CoA; Anteisotridecanoyl-CoA; CDP-DG(a-13:0/a-21:0); CDP-DG(i-15:0/i-18:0); CL(a-13:0/a-21:0/i-15:0/i-18:0); Coenzyme A; Cytidine monophosphate; Cytidine triphosphate; Dihydroxyacetone phosphate; Glycerol 3-phosphate; Hydrogen Ion; LPA(a-13:0/0:0); NAD; NADH; PA(a-13:0/a-21:0); PG(a-13:0/a-21:0); PGP(a-13:0/a-21:0); Phosphate; Pyrophosphate; Water

Summary:
Cardiolipin (CL) is an important component of the inner mitochondrial membrane where it constitutes about 20% of the total lipid composition. It is essential for the optimal function of numerous enzymes that are involved in mitochondrial energy metabolism. (Wikipedia) Cardiolipin biosynthesis occurs mainly in the mitochondria, but there also exists an alternative synthesis route for CDP-diacylglycerol that takes place in the endoplasmic reticulum. This second route may supplement this pathway. All membrane-localized enzymes are coloured dark green in the image. First, dihydroxyacetone phosphate (or glycerone phosphate) from glycolysis is used by the cytosolic enzyme glycerol-3-phosphate dehydrogenase [NAD(+)] to synthesize sn-glycerol 3-phosphate. Second, the mitochondrial outer membrane enzyme glycerol-3-phosphate acyltransferase esterifies an acyl-group to the sn-1 position of sn-glycerol 3-phosphate to form 1-acyl-sn-glycerol 3-phosphate (lysophosphatidic acid or LPA). Third, the enzyme 1-acyl-sn-glycerol-3-phosphate acyltransferase converts LPA into phosphatidic acid (PA or 1,2-diacyl-sn-glycerol 3-phosphate) by esterifying an acyl-group to the sn-2 position of the glycerol backbone. PA is then transferred to the inner mitochondrial membrane to continue cardiolipin synthesis. Fourth, magnesium-dependent phosphatidate cytidylyltransferase catalyzes the conversion of PA into CDP-diacylglycerol. Fifth, CDP-diacylglycerol--glycerol-3-phosphate 3-phosphatidyltransferase synthesizes phosphatidylglycerophosphate (PGP). Sixth, phosphatidylglycerophosphatase and protein-tyrosine phosphatase dephosphorylates PGP to form phosphatidylglycerol (PG). Last, cardiolipin synthase catalyzes the synthesis of cardiolipin by transferring a phosphatidyl group from a second CDP-diacylglycerol to PG. It requires a divalent metal cation cofactor. Newly synthesized cardiolipins undergo remodeling, a process carried out by the enzyme tafazzin. A mutated tafazzin gene disrupts this post-synthetic remodeling and causes Barth syndrome (BTHS), an X-linked human disease (PMID: 16973164). BTHS patients seem to lack acyl specificity and consequently, many potential cardiolipin species can exist (PMID: 16226238).

References:
PMID 16678169, PMID 21173190, PMID 22409430, PMID 18238778, PMID 16460752, PMID 24549054, PMID 7772607, PMID 14702039, PMID 17974005